Path2Models BMID000000140788: Tyrosine metabolism
Organism: Kytococcus sedentarius (strain ATCC 14392 / DSM 20547 / CCM 314 / 541)
14 reactions and 23 genes.
The model assigns no subsystems; reactions are grouped by the KEGG pathway of their KEGG reaction, so a group may be only a fragment of its pathway. Arrows are two-way because the pipeline did not curate directions.

- 2 H(+) + succinate(2-) + NADPH ⇌ 4-oxobutanoate + H2O + NADP(+) in the intracellular. Succinate-semialdehyde:NADP+ oxidoreductase (EC 1.2.1.16, 1.2.1.79), encoded by Ksed_09770 or Ksed_11010 or Ksed_11280 or MetaCyc_GI4L_1123_MONOMER.
- 2 H(+) + NADH(2-) + succinate(2-) ⇌ 4-oxobutanoate + H2O + NAD(+) in the intracellular. Succinate-semialdehyde:NAD+ oxidoreductase (EC 1.2.1.16, 1.2.1.24), encoded by Ksed_09770 or Ksed_11010 or Ksed_11280.
- 3,4-dihydroxyphenylethyleneglycol + NAD(+) ⇌ H(+) + NADH(2-) + 3,4-dihydroxymandelaldehyde in the intracellular. 3,4-dihydroxyphenylethyleneglycol:NAD+ oxidoreductase (EC 1.1.1.1), encoded by Ksed_07750 or Ksed_22500 or Ksed_25570.
- H(+) + H(+) + NADH(2-) + 3,4-dihydroxymandelate ⇌ 3,4-dihydroxymandelaldehyde + H2O + NAD(+) in the intracellular. 3,4-Dihydroxymandelaldehyde:NAD+ oxidoreductase (EC 1.2.1.3, 1.2.1.5), encoded by MetaCyc_GI4L_973_MONOMER or MetaCyc_GI4L_1016_MONOMER or MetaCyc_GI4L_1096_MONOMER or MetaCyc_GI4L_1479_MONOMER or MetaCyc_GI4L_2480_MONOMER.
- 2 H(+) + NADH(2-) + (3,4-dihydroxyphenyl)acetate ⇌ 3,4-dihydroxyphenylacetaldehyde + H2O + NAD(+) in the intracellular. 3,4-Dihydroxyphenylacetaldehyde:NAD+ oxidoreductase (EC 1.2.1.29, 1.2.1.3, 1.2.1.5), encoded by MetaCyc_GI4L_973_MONOMER or MetaCyc_GI4L_1016_MONOMER or MetaCyc_GI4L_1096_MONOMER or MetaCyc_GI4L_1479_MONOMER or MetaCyc_GI4L_2480_MONOMER.
- 2 H(+) + NADH(2-) + vanillylmandelate ⇌ 3-methoxy-4-hydroxyphenylglycolaldehyde + H2O + NAD(+) in the intracellular. 3-Methoxy-4-hydroxyphenylglycolaldehyde:NAD+ oxidoreductase (EC 1.2.1.3, 1.2.1.5), encoded by MetaCyc_GI4L_973_MONOMER or MetaCyc_GI4L_1016_MONOMER or MetaCyc_GI4L_1096_MONOMER or MetaCyc_GI4L_1479_MONOMER or MetaCyc_GI4L_2480_MONOMER.
- H(+) + 4-maleylacetoacetate ⇌ homogentisate + dioxygen in the intracellular. Homogentisate:oxygen 1,2-oxidoreductase (decyclizing) (EC 1.13.11.5), encoded by Ksed_10650 or MetaCyc_GI4L_1060_MONOMER.
- CO(2) + homogentisate ⇌ 3-(4-hydroxyphenyl)pyruvate + dioxygen in the intracellular. 4-Hydroxyphenylpyruvate:oxygen oxidoreductase (hydroxylating,decarboxylating) (EC 1.13.11.27), encoded by Ksed_10550 or MetaCyc_GI4L_1050_MONOMER.
- 2-oxoglutarate + L-tyrosine zwitterion ⇌ 3-(4-hydroxyphenyl)pyruvate + L-glutamate in the intracellular. L-tyrosine:2-oxoglutarate aminotransferase (EC 2.6.1.1, 2.6.1.5, 2.6.1.57, 2.6.1.9), encoded by Ksed_02340 or Ksed_09680.
- H(+) + H2O + dioxygen + L-tyrosine zwitterion ⇌ H(+) + NH4(+) + 3-(4-hydroxyphenyl)pyruvate + hydrogen peroxide in the intracellular. L-Tyrosine:oxygen oxidoreductase (deaminating) (EC 1.4.3.2), encoded by Ksed_02340 or Ksed_09680.
- pyruvate + L-tyrosine zwitterion ⇌ 3-(4-hydroxyphenyl)pyruvate + L-alanine zwitterion in the intracellular. L-tyrosine:pyruvate aminotransferase (EC 2.6.1.58), encoded by Ksed_02340 or Ksed_09680.
- H(+) + S-adenosyl-L-homocysteine + Hordenine ⇌ S-adenosyl-L-methionine + N-methyltyraminium in the intracellular. R03943 (EC 2.1.1.-), encoded by Ksed_13580 or Ksed_15760.
- H2O + 4-fumarylacetoacetate(2-) ⇌ H(+) + acetoacetate + fumarate(2-) in the intracellular. 4-fumarylacetoacetate fumarylhydrolase (EC 3.7.1.2), encoded by Ksed_10630 or MetaCyc_GI4L_1058_MONOMER.
- 2-oxohept-3-enedioate + H2O ⇌ 4-hydroxy-2-ketopimelate in the intracellular. R04895 (EC 4.2.1.-), encoded by MetaCyc_GI4L_987_MONOMER.

Genes: Ksed_10550, MetaCyc_GI4L_1050_MONOMER, Ksed_09770, Ksed_11010, Ksed_11280, MetaCyc_GI4L_1123_MONOMER, Ksed_07750, Ksed_22500, Ksed_25570, Ksed_10650, MetaCyc_GI4L_1060_MONOMER, Ksed_02340, Ksed_09680, Ksed_13580, Ksed_15760, Ksed_10630, MetaCyc_GI4L_1058_MONOMER, MetaCyc_GI4L_987_MONOMER, MetaCyc_GI4L_973_MONOMER, MetaCyc_GI4L_1016_MONOMER, MetaCyc_GI4L_1096_MONOMER, MetaCyc_GI4L_1479_MONOMER, MetaCyc_GI4L_2480_MONOMER